One subsystem of AGORA2 Acinetobacter baumannii 6014059, a genome-scale metabolic model of Acinetobacter baumannii 6014059, version 2.01: 7 reactions and 11 genes.

1. (5-Glutamyl)-peptide:amino-acid 5-glutamyltransferase, EC 2.3.2.2
   L-3-Cyanoalanine + L-glutamate + proton ⇌ gamma-Glutamyl-beta-cyanoalanine + Water  (cytosol)
   Genes: Acinetobacter_baumannii_6014059__.RAST.CDS.1679
   MetaNetX MNXR74185

2. (5-Glutamyl)-peptide:amino-acid 5-glutamyltransferase, EC 2.3.2.2
   L-3-Cyanoalanine + L-glutamate + 2 proton → gamma-Glutamyl-3-aminopropiononitrile + Carbon dioxide + Water  (cytosol)
   Genes: Acinetobacter_baumannii_6014059__.RAST.CDS.1679
   MetaNetX MNXR79647

3. Alanyl Aminopeptidase (Cys-Gly), EC 3.4.11.1, 3.4.11.2, 3.4.11.23, 3.4.13.-, 3.4.13.18
   L-cysteinylglycine + Water → L-cysteine + Glycine  (cytosol)
   Genes: (Acinetobacter_baumannii_6014059__.RAST.CDS.2653 or Acinetobacter_baumannii_6014059__.RAST.CDS.1385) or Acinetobacter_baumannii_6014059__.RAST.CDS.2354 or (Acinetobacter_baumannii_6014059__.RAST.CDS.1186 or Acinetobacter_baumannii_6014059__.RAST.CDS.2755) or Acinetobacter_baumannii_6014059__.RAST.CDS.2546
   Rhea 28786; KEGG R00899; MetaNetX MNXR95828

4. Gamma-Glutamylcysteine Synthetase, EC 6.3.2.2
   ATP + L-cysteine + L-glutamate → ADP + gamma-L-Glutamyl-L-cysteine + proton + hydrogenphosphate  (cytosol)
   Genes: Acinetobacter_baumannii_6014059__.RAST.CDS.524
   Rhea 13288; KEGG R00894; MetaNetX MNXR100074

5. Glutathione Synthetase, EC 6.3.2.3
   ATP + gamma-L-Glutamyl-L-cysteine + Glycine → ADP + Reduced glutathione + proton + hydrogenphosphate  (cytosol)
   Genes: Acinetobacter_baumannii_6014059__.RAST.CDS.403
   Rhea 13560; KEGG R00497; MetaNetX MNXR100450

6. Glutathione Peroxidase, EC 1.11.1.9
   2 Reduced glutathione + Hydrogen peroxide → Oxidized glutathione + 2 Water  (cytosol)
   Genes: Acinetobacter_baumannii_6014059__.RAST.CDS.2991 or Acinetobacter_baumannii_6014059__.RAST.CDS.33
   MetaNetX MNXR2828

7. Gamma-glutamyltransferase, EC 2.3.2.2
   L-cysteinylglycine + L-glutamate → Reduced glutathione + Water  (cytosol)
   Genes: Acinetobacter_baumannii_6014059__.RAST.CDS.1679
   MetaNetX MNXR31648

Genes: Acinetobacter_baumannii_6014059__.RAST.CDS.1679, Acinetobacter_baumannii_6014059__.RAST.CDS.2653, Acinetobacter_baumannii_6014059__.RAST.CDS.1385, Acinetobacter_baumannii_6014059__.RAST.CDS.2354, Acinetobacter_baumannii_6014059__.RAST.CDS.1186, Acinetobacter_baumannii_6014059__.RAST.CDS.2755, Acinetobacter_baumannii_6014059__.RAST.CDS.2546, Acinetobacter_baumannii_6014059__.RAST.CDS.524, Acinetobacter_baumannii_6014059__.RAST.CDS.2991, Acinetobacter_baumannii_6014059__.RAST.CDS.33, Acinetobacter_baumannii_6014059__.RAST.CDS.403

Subsystem: Glutathione metabolism